UTI89 (PaulineGHG/aucomana): L-ascorbate degradation III
Organism: an organism or community that the file does not name
3 reactions.

- 2 L-ascorbate + hydrogen peroxide => L-ascorbate + dehydroascorbate + 2 H2O in the cytosol. L-Ascorbate:hydrogen-peroxide oxidoreductase, no gene assigned.
- 2 dehydroascorbate + dioxygen => 2 cyclic-2,3-O-oxalyl-L-threonate in the cytosol. RXN-12869, no gene assigned.
- cyclic-2,3-O-oxalyl-L-threonate => cyclic- 3,4-O-oxalyl-L-threonate in the cytosol. RXN-12872, no gene assigned.